Cardiolipin Biosynthesis CL(i-14:0/i-17:0/a-13:0/a-25:0) (SMP0063287, PW064246)

Organism: Homo sapiens
Category: Disease

Description
Cardiolipin (CL) is an important component of the inner mitochondrial membrane where it constitutes about 20% of the total lipid composition. It is essential for the optimal function of numerous enzymes that are involved in mitochondrial energy metabolism. (Wikipedia) Cardiolipin biosynthesis occurs mainly in the mitochondria, but there also exists an alternative synthesis route for CDP-diacylglycerol that takes place in the endoplasmic reticulum. This second route may supplement this pathway. All membrane-localized enzymes are coloured dark green in the image. First, dihydroxyacetone phosphate (or glycerone phosphate) from glycolysis is used by the cytosolic enzyme glycerol-3-phosphate dehydrogenase [NAD(+)] to synthesize sn-glycerol 3-phosphate. Second, the mitochondrial outer membrane enzyme glycerol-3-phosphate acyltransferase esterifies an acyl-group to the sn-1 position of sn-glycerol 3-phosphate to form 1-acyl-sn-glycerol 3-phosphate (lysophosphatidic acid or LPA). Third, the enzyme 1-acyl-sn-glycerol-3-phosphate acyltransferase converts LPA into phosphatidic acid (PA or 1,2-diacyl-sn-glycerol 3-phosphate) by esterifying an acyl-group to the sn-2 position of the glycerol backbone. PA is then transferred to the inner mitochondrial membrane to continue cardiolipin synthesis. Fourth, magnesium-dependent phosphatidate cytidylyltransferase catalyzes the conversion of PA into CDP-diacylglycerol. Fifth, CDP-diacylglycerol--glycerol-3-phosphate 3-phosphatidyltransferase synthesizes phosphatidylglycerophosphate (PGP). Sixth, phosphatidylglycerophosphatase and protein-tyrosine phosphatase dephosphorylates PGP to form phosphatidylglycerol (PG). Last, cardiolipin synthase catalyzes the synthesis of cardiolipin by transferring a phosphatidyl group from a second CDP-diacylglycerol to PG. It requires a divalent metal cation cofactor. Newly synthesized cardiolipins undergo remodeling, a process carried out by the enzyme tafazzin. A mutated tafazzin gene disrupts this post-synthetic remodeling and causes Barth syndrome (BTHS), an X-linked human disease (PMID: 16973164). BTHS patients seem to lack acyl specificity and consequently, many potential cardiolipin species can exist (PMID: 16226238).

Proteins
Phosphatidate cytidylyltransferase 2 (CDS2, O95674); Cardiolipin synthase (CRLS1, Q9UJA2); CDP-diacylglycerol--glycerol-3-phosphate 3-phosphatidyltransferase, mitochondrial (PGS1, Q32NB8); Glycerol-3-phosphate acyltransferase 1, mitochondrial (GPAM, Q9HCL2); Glycerol-3-phosphate dehydrogenase [NAD(+)], cytoplasmic (GPD1, P21695); Phosphatidylglycerophosphatase and protein-tyrosine phosphatase 1 (PTPMT1, Q8WUK0); 1-acyl-sn-glycerol-3-phosphate acyltransferase epsilon (AGPAT5, Q9NUQ2)

Metabolites
CDP-DG(a-13:0/a-25:0); CDP-DG(i-14:0/i-17:0); CL(i-14:0/i-17:0/a-13:0/a-25:0); Coenzyme A; Cytidine monophosphate; Cytidine triphosphate; Dihydroxyacetone phosphate; Glycerol 3-phosphate; Hydrogen Ion; Isoheptadecanoyl-CoA; Isotetradecanoyl-CoA; LPA(i-14:0/0:0); NAD; NADH; PA(i-14:0/i-17:0); PG(i-14:0/i-17:0); PGP(i-14:0/i-17:0); Phosphate; Pyrophosphate; Water

Reactions and transport
1. NADH + Dihydroxyacetone phosphate + Hydrogen Ion => NAD + Glycerol 3-phosphate; catalyst: Glycerol-3-phosphate dehydrogenase [NAD(+)], cytoplasmic (GPD1)
2. Isotetradecanoyl-CoA + Glycerol 3-phosphate => Coenzyme A + LPA(i-14:0/0:0); catalyst: Glycerol-3-phosphate acyltransferase 1, mitochondrial (GPAM)
3. LPA(i-14:0/0:0) + Isoheptadecanoyl-CoA => Coenzyme A + PA(i-14:0/i-17:0); catalyst: 1-acyl-sn-glycerol-3-phosphate acyltransferase epsilon (AGPAT5)
4. Cytidine triphosphate + PA(i-14:0/i-17:0) => CDP-DG(i-14:0/i-17:0) + Pyrophosphate; catalyst: Phosphatidate cytidylyltransferase 2 (CDS2); EC 2.7.7.41
5. CDP-DG(i-14:0/i-17:0) + Glycerol 3-phosphate => Cytidine monophosphate + PGP(i-14:0/i-17:0); catalyst: CDP-diacylglycerol--glycerol-3-phosphate 3-phosphatidyltransferase, mitochondrial (PGS1); EC 2.7.8.5
6. PGP(i-14:0/i-17:0) + Water => PG(i-14:0/i-17:0) + Phosphate; catalyst: Phosphatidylglycerophosphatase and protein-tyrosine phosphatase 1 (PTPMT1)
7. CDP-DG(a-13:0/a-25:0) + PG(i-14:0/i-17:0) => Cytidine monophosphate + CL(i-14:0/i-17:0/a-13:0/a-25:0); catalyst: Cardiolipin synthase (CRLS1)

Linked pathways
Glycolysis via Dihydroxyacetone phosphate

References
PMID 16678169, PMID 21173190, PMID 22409430, PMID 18238778, PMID 16460752, PMID 24549054, PMID 7772607, PMID 14702039, PMID 17974005